One subsystem of bin.6.strict (franciscozorrilla/metaGEM), a genome-scale metabolic model of an organism or community that the file does not name: 4 reactions and 2 genes.
The model file names no subsystems; reactions are grouped by the subsystem or pathway that their identifiers have in BiGG, VMH, KEGG or MetaCyc, so a group may be only a fragment of its pathway.

reaction | equation | compartment | EC | gene rule | PMID
Acetaldehyde dehydrogenase (acetylating) | Acetaldehyde + Coenzyme A + Nicotinamide adenine dinucleotide <-> Acetyl-CoA + H+ + Nicotinamide adenine dinucleotide - reduced | cytosol | 1.2.1.10 | - | -
Phosphotransacetylase | Acetyl-CoA + Phosphate <-> Acetyl phosphate + Coenzyme A | cytosol | 2.3.1.8 | - | -
Acetate kinase | Acetate + ATP <-> Acetyl phosphate + ADP | cytosol | 2.7.2.15 | NODE_5_length_53272_cov_4_316703 | -
Oxaloacetate decarboxylase | H+ + Oxaloacetate -> CO2 + Pyruvate | cytosol | 4.1.1.3 | NODE_37_length_19035_cov_4_166649 | -

Genes: NODE_5_length_53272_cov_4_316703, NODE_37_length_19035_cov_4_166649

Subsystem: Pyruvate metabolism